# Biosynthesis of cofactors - Entomoplasma freundtii
KEGG pathway efr01240
Organism: Entomoplasma freundtii (Prokaryotes > Bacteria > Mycoplasmatota > Entomoplasma)
The steps and any description are KEGG's general ones. This genome's genes are matched to them by orthology.
Class: Pathway map

De novo pyrimidine biosynthesis, glutamine (+ PRPP) => UMP (module M00051, partly present):
Step 1: L-Glutamine => Carbamoyl phosphate. Reaction R00575. No gene is listed for this step.
Step 2: Carbamoyl phosphate => N-Carbamoyl-L-aspartate. Carbamoyl phosphate + L-Aspartate <=> Orthophosphate + N-Carbamoyl-L-aspartate (R01397, EC 2.1.3.2). Catalysed by aspartate carbamoyltransferase catalytic subunit: pyrB (EFREU_v1c00980).
Step 3: N-Carbamoyl-L-aspartate => (S)-Dihydroorotate. (S)-Dihydroorotate + H2O <=> N-Carbamoyl-L-aspartate (R01993, EC 3.5.2.3). Catalysed by dihydroorotase: pyrC (EFREU_v1c00800), pyrC (EFREU_v1c00990).
Step 4: (S)-Dihydroorotate => Orotate. (S)-Dihydroorotate + NAD+ <=> Orotate + H+ + NADH (R01869, EC 1.3.1.14). Catalysed by dihydroorotate dehydrogenase electron transfer subunit: pyrDII (EFREU_v1c01000); dihydroorotate dehydrogenase (NAD+) catalytic subunit: pyrDI (EFREU_v1c01010).
Step 5: Orotate + 5-Phospho-alpha-D-ribose 1-diphosphate => Orotidine 5'-phosphate. Orotidine 5'-phosphate + Diphosphate <=> Orotate + 5-Phospho-alpha-D-ribose 1-diphosphate (R01870, EC 2.4.2.10). Catalysed by orotate phosphoribosyltransferase: pyrE (EFREU_v1c01030).
Step 6: Orotidine 5'-phosphate => UMP. Orotidine 5'-phosphate <=> UMP + CO2 (R00965, EC 4.1.1.23). Catalysed by orotidine-5'-phosphate decarboxylase: pyrF (EFREU_v1c01020).

Coenzyme A biosynthesis, pantothenate => CoA (module M00120, partly present):
Step 1: Pantothenate => D-4'-Phosphopantothenate. ATP + Pantothenate <=> ADP + D-4'-Phosphopantothenate (R03018, EC 2.7.1.33). Catalysed by type III pantothenate kinase: coaX (EFREU_v1c02010).
Step 2: D-4'-Phosphopantothenate => (R)-4'-Phosphopantothenoyl-L-cysteine. CTP + D-4'-Phosphopantothenate + L-Cysteine <=> CMP + Diphosphate + (R)-4'-Phosphopantothenoyl-L-cysteine (R04231, EC 6.3.2.5). Catalysed by phosphopantothenate---cysteine ligase (CTP): coaB (EFREU_v1c05820).
Step 3: (R)-4'-Phosphopantothenoyl-L-cysteine => Pantetheine 4'-phosphate. Reaction R03269. No gene is listed for this step.
Step 4: Pantetheine 4'-phosphate => Dephospho-CoA. ATP + Pantetheine 4'-phosphate <=> Diphosphate + Dephospho-CoA (R03035, EC 2.7.7.3). Catalysed by pantetheine-phosphate adenylyltransferase: coaD (EFREU_v1c05860).
Step 5: Dephospho-CoA => CoA. ATP + Dephospho-CoA <=> ADP + CoA (R00130, EC 2.7.1.24). Catalysed by dephospho-CoA kinase: coaE (EFREU_v1c03320).

Adenine ribonucleotide biosynthesis, IMP => ADP,ATP (module M00049, partly present):
Step 1: IMP => N6-(1,2-Dicarboxyethyl)-AMP. GTP + IMP + L-Aspartate <=> GDP + Orthophosphate + N6-(1,2-Dicarboxyethyl)-AMP (R01135, EC 6.3.4.4). Catalysed by adenylosuccinate synthase: purA (EFREU_v1c00560).
Step 2: N6-(1,2-Dicarboxyethyl)-AMP => AMP. N6-(1,2-Dicarboxyethyl)-AMP <=> Fumarate + AMP (R01083, EC 4.3.2.2). Catalysed by adenylosuccinate lyase: purB (EFREU_v1c00570).
Step 3: AMP => ADP. ATP + AMP <=> 2 ADP (R00127, EC 2.7.4.3). Catalysed by adenylate kinase: adk (EFREU_v1c05580).
Step 4: ADP => ATP. Reaction R00331. No gene is listed for this step.

Pyrimidine ribonucleotide biosynthesis, UMP => UDP/UTP,CDP/CTP (module M00052, partly present):
Step 1: UMP <=> UDP. ATP + UMP <=> ADP + UDP (R00158, EC 2.7.4.22). Catalysed by uridylate kinase: pyrH (EFREU_v1c05230).
Step 2: UDP <=> UTP. Reaction R00156. No gene is listed for this step.
Step 3: UTP => CTP. ATP + UTP + Ammonia <=> ADP + Orthophosphate + CTP (R00571, EC 6.3.4.2). Catalysed by CTP synthase: pyrG (EFREU_v1c00850). Alternatively: ATP + UTP + L-Glutamine + H2O <=> ADP + Orthophosphate + CTP + L-Glutamate (R00573, EC 6.3.4.2). Catalysed by CTP synthase: pyrG.
Step 4: CTP <=> CDP. Reaction R00570. No gene is listed for this step.

C1-unit interconversion, prokaryotes (module M00140, partly present):
Step 1: Tetrahydrofolate => 5,10-Methylenetetrahydrofolate. 5,10-Methylenetetrahydrofolate + Glycine + H2O <=> Tetrahydrofolate + L-Serine (R00945, EC 2.1.2.1). Catalysed by glycine hydroxymethyltransferase: glyA (EFREU_v1c06570).
Step 2: 5,10-Methylenetetrahydrofolate <=> 5,10-Methenyltetrahydrofolate. 5,10-Methylenetetrahydrofolate + NADP+ <=> 5,10-Methenyltetrahydrofolate + NADPH (R01220, EC 1.5.1.5). Catalysed by methylenetetrahydrofolate dehydrogenase (NADP+) / methenyltetrahydrofolate cyclohydrolase: folD (EFREU_v1c06000).
Step 3: 5,10-Methenyltetrahydrofolate <=> 10-Formyltetrahydrofolate. 5,10-Methenyltetrahydrofolate + H2O <=> 10-Formyltetrahydrofolate + H+ (R01655, EC 3.5.4.9). Catalysed by methylenetetrahydrofolate dehydrogenase (NADP+) / methenyltetrahydrofolate cyclohydrolase: folD.
Step 4: 10-Formyltetrahydrofolate => Tetrahydrofolate. Reaction R00943. No gene is listed for this step.

Further reactions:
* L-Glutamate => L-Glutamyl-tRNA(Glu). tRNA(Glu) + L-Glutamate + ATP <=> L-Glutamyl-tRNA(Glu) + Diphosphate + AMP (R05578, EC 6.1.1.24). Catalysed by nondiscriminating glutamyl-tRNA synthetase: gltX (EFREU_v1c00730).
* 5-Amino-6-(5'-phospho-D-ribitylamino)uracil => 5-Amino-6-(1-D-ribitylamino)uracil. 5-Amino-6-(5'-phospho-D-ribitylamino)uracil + H2O <=> 5-Amino-6-(1-D-ribitylamino)uracil + Orthophosphate (R07280, EC 3.1.3.104). Catalysed by 5-amino-6-(5-phospho-D-ribitylamino)uracil phosphatase: yitU (EFREU_v1c01180).
* Riboflavin => FMN. ATP + Riboflavin <=> ADP + FMN (R00549, EC 2.7.1.26). Catalysed by riboflavin kinase / FMN adenylyltransferase: ribC_ribF (EFREU_v1c03200), ribC (EFREU_v1c04490).
* FMN => FAD. ATP + FMN <=> Diphosphate + FAD (R00161, EC 2.7.7.2). Catalysed by riboflavin kinase / FMN adenylyltransferase: ribC_ribF, ribC.
* Adenylyl-[sulfur-carrier protein] => Thiocarboxy-[sulfur-carrier protein]. [Enzyme]-S-sulfanylcysteine + Adenylyl-[sulfur-carrier protein] + Reduced acceptor <=> AMP + Thiocarboxy-[sulfur-carrier protein] + [Enzyme]-cysteine + Acceptor (R07461, EC 2.8.1.4). Catalysed by tRNA uracil 4-sulfurtransferase: thiI (EFREU_v1c04240).
* Cob(II)yrinate a,c diamide => Adenosyl cobyrinate a,c diamide. 2 ATP + 2 Cob(II)yrinate a,c diamide + [Reduced NADPH---hemoprotein reductase] <=> 2 Triphosphate + 2 Adenosyl cobyrinate a,c diamide + [Oxidized NADPH---hemoprotein reductase] (R12184, EC 2.5.1.17). Catalysed by cob(I)alamin adenosyltransferase: cobA (EFREU_v1c06660).
* Nicotinate D-ribonucleotide => Deamino-NAD+. ATP + Nicotinate D-ribonucleotide <=> Diphosphate + Deamino-NAD+ (R03005, EC 2.7.7.18). Catalysed by nicotinate-nucleotide adenylyltransferase: nadD (EFREU_v1c04370).
* Deamino-NAD+ => NAD+. ATP + Deamino-NAD+ + Ammonia <=> AMP + Diphosphate + NAD+ (R00189, EC 6.3.1.5). Catalysed by NAD+ synthase: nadE (EFREU_v1c03840).
* D-Fructose 6-phosphate => D-Mannose 6-phosphate. D-Mannose 6-phosphate <=> D-Fructose 6-phosphate (R00772, EC 5.3.1.8). Catalysed by mannose-6-phosphate isomerase: manA (EFREU_v1c02120).
* Dihydropteroate => Dihydrofolate. ATP + Dihydropteroate + L-Glutamate <=> ADP + Orthophosphate + Dihydrofolate (R02237, EC 6.3.2.12, 6.3.2.17). Catalysed by dihydrofolate synthase / folylpolyglutamate synthase: folC (EFREU_v1c06410).
* Dihydrofolate <=> Tetrahydrofolate. Tetrahydrofolate + NAD+ <=> Dihydrofolate + NADH + H+ (R00936, EC 1.5.1.3). Catalysed by dihydrofolate reductase: dfrA (EFREU_v1c04660).
* Dihydrofolate <=> Tetrahydrofolate. Tetrahydrofolate + NADP+ <=> Dihydrofolate + NADPH + H+ (R00939, EC 1.5.1.3). Catalysed by dihydrofolate reductase: dfrA.
* Thiamine => Thiamin diphosphate. ATP + Thiamine <=> AMP + Thiamin diphosphate (R00619, EC 2.7.6.2). Catalysed by thiamine pyrophosphokinase: thiN (EFREU_v1c02350).
* NAD+ => NADP+. ATP + NAD+ <=> ADP + NADP+ (R00104, EC 2.7.1.23). Catalysed by NAD+ kinase: ppnK (EFREU_v1c05450).
* Dihydrofolate <=> Folate. Dihydrofolate + NAD+ <=> Folate + NADH + H+ (R02235, EC 1.5.1.3). Catalysed by dihydrofolate reductase: dfrA.
* Folate => Tetrahydrofolate. Tetrahydrofolate + 2 NAD+ <=> Folate + 2 NADH + 2 H+ (R00937, EC 1.5.1.3). Catalysed by dihydrofolate reductase: dfrA.
* Tetrahydrofolate <=> THF-L-glutamate. ATP + Tetrahydrofolate + L-Glutamate <=> ADP + Orthophosphate + THF-L-glutamate (R00942, EC 6.3.2.17). Catalysed by dihydrofolate synthase / folylpolyglutamate synthase: folC.
* Folate => Tetrahydrofolate. Tetrahydrofolate + 2 NADP+ <=> Folate + 2 NADPH + 2 H+ (R00940, EC 1.5.1.3). Catalysed by dihydrofolate reductase: dfrA.
* Dihydrofolate <=> Folate. Dihydrofolate + NADP+ <=> Folate + NADPH + H+ (R02236, EC 1.5.1.3). Catalysed by dihydrofolate reductase: dfrA.
* Enzyme N6-(dihydrolipoyl)lysine <=> Enzyme N6-(lipoyl)lysine. Enzyme N6-(dihydrolipoyl)lysine + NAD+ <=> Enzyme N6-(lipoyl)lysine + NADH + H+ (R07618, EC 1.8.1.4). Catalysed by dihydrolipoyl dehydrogenase: pdhD (EFREU_v1c02040).
* L-Methionine => S-Adenosyl-L-methionine. Orthophosphate + Diphosphate + S-Adenosyl-L-methionine <=> ATP + L-Methionine + H2O (R00177, EC 2.5.1.6). Catalysed by S-adenosylmethionine synthetase: metK (EFREU_v1c02140).
* Nicotinate => Nicotinate D-ribonucleotide. Nicotinate D-ribonucleotide + Diphosphate + ADP + Orthophosphate <=> Nicotinate + 5-Phospho-alpha-D-ribose 1-diphosphate + ATP + H2O + H+ (R01724, EC 6.3.4.21). Catalysed by nicotinate phosphoribosyltransferase: pncB (EFREU_v1c04170).
* Cob(I)alamin => Cobamide coenzyme. ATP + Cob(I)alamin <=> Triphosphate + Cobamide coenzyme (R01492, EC 2.5.1.17). Catalysed by cob(I)alamin adenosyltransferase: cobA.
* Octanoic acid => [Lipoyl-carrier protein E2]-N6-octanoyl-L-lysine. ATP + Octanoic acid + Lipoyl-carrier protein E2 <=> [Lipoyl-carrier protein E2]-N6-octanoyl-L-lysine + AMP + Diphosphate (R12429, EC 6.3.1.20). Catalysed by lipoate---protein ligase: lplA (EFREU_v1c02080).
* 7,8-Dihydrobiopterin => Tetrahydrobiopterin. Tetrahydrobiopterin + NADP+ <=> 7,8-Dihydrobiopterin + NADPH + H+ (R11765, EC 1.5.1.3). Catalysed by dihydrofolate reductase: dfrA.
* THF-polyglutamate <=> THF-polyglutamate. ATP + THF-polyglutamate(n) + L-Glutamate <=> ADP + Orthophosphate + THF-polyglutamate(n+1) (R04241, EC 6.3.2.17). Catalysed by dihydrofolate synthase / folylpolyglutamate synthase: folC.
